One subsystem of workspaceWorkingMsiModel25Aug (franciscozorrilla/Chalmers-iGEM2018), a genome-scale metabolic model of an organism or community that the file does not name: 9 reactions and 12 genes.

1. HMR_0709, EC 3.1.2.2, 3.1.2.22
   H2O + palmitoyl-CoA → CoA + palmitate  (system)
   Genes: ACOT7 or ACOT2 or BAAT or ACOT4 or ACOT1 or ACOT6 or ENSG00000205794 or ACOT7 or ACOT2 or PPT1 or BAAT or ACOT4 or ACOT1 or ACOT6 or ENSG00000205794 or PPT2

2. HMR_2172, EC 3.1.2.14, 3.1.2.21
   dodecanoyl-[ACP] + H2O → [ACP] + lauric acid  (system)
   Genes: OLAH or FASN

3. HMR_2150, EC 2.3.1.85
   [ACP] + acetyl-CoA → acetyl-[ACP] + CoA  (system)
   Genes: FASN

4. HMR_2151, EC 2.3.1.85, 2.3.1.39
   [ACP] + malonyl-CoA → CoA + malonyl-[ACP]  (system)
   Genes: MCAT or FASN

5. HMR_2177, EC 3.1.2.14, 2.3.1.85
   H2O + tetradecanoyl-[ACP] → [ACP] + myristic acid  (system)
   Genes: OLAH or FASN

6. HMR_2182, EC 3.1.2.14, 2.3.1.85
   H2O + hexadecanoyl-[ACP] → [ACP] + palmitate  (system)
   Genes: OLAH or FASN

7. HMR_2248, EC 3.1.2.14, 2.3.1.85
   H2O + tridecanoyl-[ACP] → [ACP] + tridecylic acid  (system)
   Genes: OLAH or FASN

8. HMR_2253, EC 3.1.2.14, 2.3.1.85
   H2O + pentadecanoyl-[ACP] → [ACP] + pentadecylic acid  (system)
   Genes: OLAH or FASN

9. HMR_2258, EC 3.1.2.14, 2.3.1.85
   H2O + heptadecanoyl-[ACP] → [ACP] + margaric acid  (system)
   Genes: OLAH or FASN

Subsystem: Fatty acid transfer reactions